EMBL GEMs Reyranella massiliensis 521: Reactions with no subsystem
Organism: Reyranella massiliensis 521
20 reactions and 12 genes.

1. Alcohol dehydrogenase (propanol) (ALCD3), EC 1.1.1.202
   NAD+ + 1-Propanol <-> H+ + NADH + Propanal  (cytosol)
   Genes: WP_020697307.1

2. 3 hydroxyacyl CoA dehydratase  3 hydroxydodecanoyl CoA (ECOAH5_2)
   (S)-3-Hydroxydodecanoyl-CoA <-> H2O + Trans Dodec 2 enoyl CoA  (cytosol)
   Genes: WP_020694866.1 or WP_020697050.1

3. Glutaredoxin reductase (GRXR), EC 1.8.4.2
   Glutaredoxin (oxidized) + 2 Reduced glutathione -> Glutaredoxin (reduced) + Oxidized glutathione  (cytosol)
   Genes: WP_020694234.1 or WP_020694683.1

4. SCYSSL (SCYSSL_1)
   2 Reduced glutathione + S-Sulfo-L-cysteine <-> L-Cysteine + Oxidized glutathione + H+ + Sulfite  (cytosol)

5. Biomass reaction (Growth)
   0.000215957 10-Formyltetrahydrofolate + 0.497466 L-Alanine + 0.000215957 S-Adenosyl-L-methionine + 0.286451 L-Arginine + 0.233442 L-Asparagine + 0.233442 L-Aspartate + 52.4155 ATP + 0.00504062 Calcium + 0.00504062 Chloride + 0.000557809 CoA + 9.68419e-05 Co2+ + 0.129292 CTP + 0.000686609 Cu2+ + 0.0886878 L-Cysteine + 0.0253397 DATP + 0.0261638 DCTP + 0.0261638 DGTP + 0.0253397 DTTP + 0.000215957 FAD + 0.00650293 Fe2+ + 0.00756142 Fe3+ + 0.254849 L-Glutamine + 0.254849 L-Glutamate + 0.59329 Glycine + 0.208303 GTP + 47.0666 H2O + 0.0917461 L-Histidine + 0.281354 L-Isoleucine + 0.189029 Potassium + 0.436303 L-Leucine + 0.332324 L-Lysine + 0.148832 L-Methionine + 0.00840103 Magnesium + 0.000215957 5,10-Methylenetetrahydrofolate + 0.000669178 Mn2+ + 9.68419e-05 Menaquinol 8 + 0.00177318 NAD+ + 0.000432883 NADP+ + 0.179414 L-Phenylalanine + 0.214074 L-Proline + 0.000215957 Pyridoxal 5'-phosphate + 0.000215957 Riboflavin + 0.208977 L-Serine + 0.004201 Sulfate + 0.000215957 5,6,7,8-Tetrahydrofolate + 0.000215957 Thiamine diphosphate + 0.245675 L-Threonine + 0.0550478 L-Tryptophan + 0.133541 L-Tyrosine + 0.0968419 Undecaprenyl-diphospho-N-acetylmuramoyl-(N-acetylglucosamine)-L-ala-D-glu-meso-2,6-diaminopimeloyl-D-ala-D-ala + 0.139553 UTP + 0.409798 L-Valine + 0.000330231 Zinc -> 52.2462 ADP + 52.2462 H+ + 52.242 Phosphate + 0.749462 Diphosphate  (cytosol)

6. 3 hydroxyacyl CoA dehydrogenase  acetoacetyl CoA (HACD1_2)
   Acetoacetyl-CoA + H+ + NADH <-> NAD+ + S 3 Hydroxybutyryl CoA  (cytosol)
   Genes: WP_020696932.1

7. 3 hydroxyacyl CoA dehydratase  3 hydroxybutanoyl CoA (ECOAH1_2)
   S 3 Hydroxybutyryl CoA <-> Crotonoyl-CoA + H2O  (cytosol)
   Genes: WP_020694866.1 or WP_020697050.1

8. HOPNTAL3, EC 4.1.3.39
   4-Hydroxy-2-oxopentanoate -> Acetaldehyde + Pyruvate  (cytosol)

9. Alcohol dehydrogenase (ethanol, NADP) (ALCD2yi), EC 1.1.1.71
   Acetaldehyde + H+ + NADPH -> Ethanol + NADP+  (cytosol)
   Genes: WP_020698458.1

10. 3-ketoacyl-CoA thiolase (KAT2), EC 2.3.1.9
   3-Oxohexanoyl-CoA + CoA -> Acetyl-CoA + Butanoyl-CoA  (cytosol)
   Genes: WP_020695938.1

11. Hydroxymethylglutaryl CoA synthase (ir) (HMGCOASi), EC 2.3.3.10
   Acetoacetyl-CoA + Acetyl-CoA + H2O -> CoA + H+ + Hydroxymethylglutaryl CoA  (cytosol)
   Genes: WP_020697098.1

12. 3-ketoacyl-CoA thiolase (KAT3), EC 2.3.1.9
   3-Oxooctanoyl-CoA + CoA -> Acetyl-CoA + Hexanoyl-CoA (n-C6:0CoA)  (cytosol)
   Genes: WP_020695938.1

13. 3-ketoacyl-CoA thiolase (KAT4), EC 2.3.1.9
   3-Oxodecanoyl-CoA + CoA -> Acetyl-CoA + Octanoyl-CoA (n-C8:0CoA)  (cytosol)
   Genes: WP_020695938.1

14. 3-ketoacyl-CoA thiolase (KAT5), EC 2.3.1.9
   3-Oxododecanoyl-CoA + CoA -> Acetyl-CoA + Decanoyl-CoA (n-C10:0CoA)  (cytosol)
   Genes: WP_020695938.1

15. 3-ketoacyl-CoA thiolase (KAT6), EC 2.3.1.9
   3-Oxotetradecanoyl-CoA + CoA -> Acetyl-CoA + Dodecanoyl-CoA (n-C12:0CoA)  (cytosol)
   Genes: WP_020695938.1

16. 3-ketoacyl-CoA thiolase (KAT7), EC 2.3.1.9
   3-Oxohexadecanoyl-CoA + CoA -> Acetyl-CoA + Tetradecanoyl-CoA (n-C14:0CoA)  (cytosol)
   Genes: WP_020695938.1

17. Nicotinate phosphoribosyltransferase (NCTPPRT)
   Nicotinate D-ribonucleotide + Diphosphate <-> H+ + Nicotinate + 5-Phospho-alpha-D-ribose 1-diphosphate  (cytosol)

18. Phosphoglycerate kinase (PGK_1)
   3-Phospho-D-glyceroyl phosphate + ADP <-> 3-Phospho-D-glycerate + ATP  (cytosol)
   Genes: WP_020699125.1

19. Phosphoglycerate mutase (PGM_1), EC 5.4.2.12
   3-Phospho-D-glycerate <-> D-Glycerate 2-phosphate  (cytosol)
   Genes: WP_020698544.1

20. Succinyldiaminopimelate transaminase (SDPTAi), EC 2.6.1.17
   L-Glutamate + N-Succinyl-2-L-amino-6-oxoheptanedioate -> 2-Oxoglutarate + N-Succinyl-LL-2,6-diaminoheptanedioate  (cytosol)
   Genes: WP_020699422.1